AGORA2 Acinetobacter baumannii OIFC032, a genome-scale metabolic model of Acinetobacter baumannii OIFC032: subsystems with one or two reactions

- 1-Hydroxy-2-naphthoate + 2 H+ + NADH + O2 -> 1,2-Naphthalenediol + CO2 + H2O + NAD+ in the cytosol. Salicylate hydroxylase (EC 1.14.13.1), encoded by ACIN5032_RS21475 or ACIN5032_RS20940.
- H+ + NADH + O2 + Salicylic acid, o-Hydroxybenzoic acid -> Catechol + CO2 + H2O + NAD+ in the cytosol. salicylate,NADH:oxygen oxidoreductase (1-hydroxylating, decarboxylating) (EC 1.14.13.1), encoded by ACIN5032_RS20940 or ACIN5032_RS21475.
Subsystem: Polycyclic aromatic hydrocarbon degradation

- 3-hydroxypropanoyl-CoA(4-) <-> H2O + acryloyl-CoA(4-) in the cytosol. 3-Hydroxypropionyl-CoA hydro-lyase, encoded by ACIN5032_RS17280 or ACIN5032_RS08800 or ACIN5032_RS05920 or ACIN5032_RS04980 or ACIN5032_RS11235 or ACIN5032_RS07305.
Subsystem: Carbon fixation pathways in prokaryotes

- 4-nitrophenyl phosphate(2-) + H2O -> H+ + phosphate + 4-Hydroxynitrobenzene, p-Nitrophenol in the cytosol. 4-Nitrophenyl phosphate phosphohydrolase (EC 3.1.3.1, 3.1.3.2, 3.1.3.41), encoded by ACIN5032_RS06705.
Subsystem: Aminobenzoate degradation

- (2-Aminoethyl)phosphonate + Pyruvate -> L-alanine + Phosphonoacetaldehyde in the cytosol. 2 aminoethylphosphonate pyruvate transaminase (EC 2.6.1.37), encoded by ACIN5032_RS11205.
Subsystem: Phosphonate and phosphinate metabolism

- dTTP + D-Glucose 1-phosphate + H+ -> dTDP-glucose(2-) + Diphosphate in the cytosol. Glucose-1-Phosphate Thymidylyltransferase (EC 2.7.7.24), encoded by ACIN5032_RS18890.
- dTDP-glucose(2-) -> dTDP-4-dehydro-6-deoxy-alpha-D-glucose(2-) + H2O in the cytosol. DTDPglucose 4, 6-Dehydratase (EC 4.2.1.46), encoded by ACIN5032_RS18900.
Subsystem: Nucleotide sugar metabolism

- D-Glucose 1-phosphate + H+ + UTP <-> Diphosphate + UDPglucose in the cytosol. UTP-Glucose-1-Phosphate Uridylyltransferase (EC 2.7.7.9), encoded by ACIN5032_RS21965.
- UDPglucose <-> UDP-D-galactose(2-) in the cytosol. UDPglucose 4-Epimerase (EC 5.1.3.2), encoded by ACIN5032_RS21980 or ACIN5032_RS14480.
Subsystem: Galactose metabolism

- L-Glutamyl-tRNA(Glu) + H+ + NADPH -> L-Glutamate 1-semialdehyde + NADP+ + tRNA (Glu) in the cytosol. glutamyl-tRNA reductase (EC 1.2.1.70), encoded by ACIN5032_RS08305.
- ATP + L-glutamate + tRNA (Glu) -> AMP + L-Glutamyl-tRNA(Glu) + Diphosphate in the cytosol. Glutamyl-tRNA synthetase (EC 6.1.1.17), encoded by ACIN5032_RS20205.
Subsystem: tRNA Charging

- CO2 + H2O <-> H+ + Bicarbonate in the cytosol. Carboxylic Acid Dissociation (EC 4.2.1.1), encoded by ACIN5032_RS20310 or ACIN5032_RS09000.
Subsystem: Miscellaneous

- H2O + Isochorismate -> 2,3-Dihydro-2,3-dihydroxybenzoate + Pyruvate in the cytosol. isochorismatase (EC 3.3.2.1), encoded by ACIN5032_RS20710.
Subsystem: Biosynthesis of siderophore group nonribosomal peptides

- H+ + Indolepyruvate <-> CO2 + indol-3-ylacetaldehyde in the cytosol. Indole-3-pyruvate decarboxylase (EC 4.1.1.43, 4.1.1.74), encoded by ACIN5032_RS16805.
Subsystem: Transport, extracellular

- H2O + Phosphonoacetaldehyde -> Acetaldehyde + phosphate in the cytosol. phosphonoacetaldehyde hydrolase (EC 3.11.1.1), encoded by ACIN5032_RS11210.
Subsystem: Aminophosphonate metabolism

- H2O + Diphosphate -> H+ + 2 phosphate in the cytosol. Inorganic Diphosphatase (EC 3.6.1.1), encoded by ACIN5032_RS05425.
Subsystem: Oxidative phosphorylation